TBepimetabat3207Balanced (celawson87/reverseEcology): Coenzyme A Biosynthesis|Branched-Chain Amino Acid Biosynthesis
Organism: an organism or community that the file does not name
6 reactions and 1 gene.

1. (R)-2,3-Dihydroxy-3-methylpentanoate:NADP+ oxidoreductase (rxn03435), EC 1.1.1.86
   NADP + 2,3-Dihydroxy-3-methylvalerate <-> H+ + NADPH + (R)-3-Hydroxy-3-methyl-2-oxopentanoate  (cytoplasm)
   Genes: kb|g.236056.CDS.691

2. (S)-2-Aceto-2-hydroxybutanoate:NADP+ oxidoreductase (isomerizing) (rxn03436), EC 1.1.1.86, 5.4.99.3
   2-Aceto-2-hydroxybutanoate <-> (R)-3-Hydroxy-3-methyl-2-oxopentanoate  (cytoplasm)
   Genes: kb|g.236056.CDS.691

3. 2-Acetolactate methylmutase (rxn02187), EC 5.4.99.3, 1.1.1.86
   ALCTT <-> 2-Oxo-3-hydroxyisovalerate  (cytoplasm)
   Genes: kb|g.236056.CDS.691

4. (R)-2,3-Dihydroxy-3-methylbutanoate:NADP+ oxidoreductase (rxn03068), EC 1.1.1.86
   NADP + 2,3-Dihydroxy-isovalerate <-> H+ + NADPH + 2-Oxo-3-hydroxyisovalerate  (cytoplasm)
   Genes: kb|g.236056.CDS.691

5. 2,3-Dihydroxy-3-methylbutanoate:NADP+ oxidoreductase (isomerizing) (rxn02186), EC 1.1.1.86
   H+ + NADPH + ALCTT <-> NADP + 2,3-Dihydroxy-isovalerate  (cytoplasm)
   Genes: kb|g.236056.CDS.691

6. (R)-Pantoate:NADP+ 2-oxidoreductase (rxn01790), EC 1.1.1.169
   NADP + Pantoate <-> H+ + NADPH + 2-Dehydropantoate  (cytoplasm)
   Genes: kb|g.236056.CDS.691